Path2Models BMID000000142301: Thiamine metabolism
Organism: Treponema pallidum subsp. pallidum str. Mexico A
6 reactions and 5 genes.
The model assigns no subsystems; reactions are grouped by the KEGG pathway of their KEGG reaction, so a group may be only a fragment of its pathway. Arrows are two-way because the pipeline did not curate directions.

1. ATP:thiamine-diphosphate phosphotransferase (MNXR55955_i), EC 2.7.4.15, 2.7.6.2
   Thiamin triphosphate + ADP <=> ATP + Thiamine diphosphate  (intracellular)
   Genes: TPAMA_0518
   KEGG R00616

2. ATP:thiamine diphosphotransferase (MNXR59170_i), EC 2.7.6.2
   H(+) + AMP + Thiamine diphosphate <=> ATP + Thiamine  (intracellular)
   Genes: TPAMA_0518
   KEGG R00619

3. Thiamin-triphosphate phosphohydrolase (MNXR55944_i), EC 3.6.1.28
   Thiamin triphosphate + H2O <=> H(+) + Thiamine diphosphate + phosphate  (intracellular)
   Genes: TPAMA_0518
   KEGG R00618

4. L-cysteine:[ThiI] sulfurtransferase (MNXR48815_i), EC 2.8.1.7
   L-cysteine zwitterion + [Enzyme]-cysteine <=> L-alanine zwitterion + [Enzyme]-S-sulfanylcysteine  (intracellular)
   Genes: TPAMA_0614 or TPAMA_0863
   KEGG R07460

5. R07461 (MNXR17315_i)
   [Enzyme]-S-sulfanylcysteine + C15813 <=> C15814  (intracellular)
   Genes: TPAMA_0559
   KEGG R07461

6. 1-Deoxy-D-xylulose-5-phosphate pyruvate-lyase (carboxylating) (MNXR1819_i), EC 2.2.1.7
   H(+) + pyruvate + D-glyceraldehyde 3-phosphate <=> CO(2) + 1-deoxy-D-xylulose 5-phosphate(2-)  (intracellular)
   Genes: TPAMA_0824
   KEGG R05636